Starch and sucrose metabolism in an organism or community that the file does not name
Subsystem of SRR9205995.asm1 (Gibbons-Lab/2021_microbiome_course_data), a genome-scale metabolic model of an organism or community that the file does not name. It holds 6 reactions and 4 genes.
The model file names no subsystems; reactions are grouped by the subsystem or pathway that their identifiers have in BiGG, VMH, KEGG or MetaCyc, so a group may be only a fragment of its pathway.

1. Beta-glucoside kinase
   ATP + Cellobiose + H2O => ADP + D-Glucose 6-phosphate + D-Glucose + H+  (cytosol)
   Genes: k141_44_100

2. Maltose 6  phosphate glucosidase, EC 3.2.1.122
   H2O + Maltose 6'-phosphate <=> D-Glucose 6-phosphate + D-Glucose  (cytosol)

3. Alpha glucosidase, EC 3.2.1.20
   H2O + Maltose => 2 D-Glucose  (cytosol)
   Genes: k141_50_89

4. MNXR86162
   Maltose + Phosphate => H2O + Maltose 6'-phosphate  (cytosol)
   Genes: k141_9_241

5. 1 4 alpha glucan branching enzyme  glyg4n   bglyg4n
   Glycogen 4 units linear glucan => Branching glycogen 4 units  (cytosol)
   Genes: k141_35_29

6. Glycogen debranching enzyme  bglyg4n   glyg4n
   Branching glycogen 4 units => Glycogen 4 units linear glucan  (cytosol)